One subsystem of Pseudomonas_E_qingdaonensis_S5_bc5__testmultiplegenomes.RAST.fbamodel (TheMEMOLab/SalmonMicrobialGenomeAtlas_SMGA), a genome-scale metabolic model of an organism or community that the file does not name: 10 reactions and 9 genes.
The model file names no subsystems; reactions are grouped by the subsystem or pathway that their identifiers have in BiGG, VMH, KEGG or MetaCyc, so a group may be only a fragment of its pathway.

1. Thiamin hydrolase, EC 3.5.99.2
   H2O + Thiamin -> H+ + Toxopyrimidine + 4-Methyl-5--2-hydroxyethyl-thiazole  (cytosol_0)
   Genes: Pseudomonas_E_qingdaonensis_S5_bc5__testmultiplegenomes.RAST.CDS.1875 or Pseudomonas_E_qingdaonensis_S5_bc5__testmultiplegenomes.RAST.CDS.1874

2. ATP:4-amino-5-hydroxymethyl-2-methylpyrimidine 5-phosphotransferase, EC 2.7.1.49
   ATP + Toxopyrimidine -> ADP + H+ + 4-Amino-5-phosphomethyl-2-methylpyrimidine  (cytosol_0)
   Genes: Pseudomonas_E_qingdaonensis_S5_bc5__testmultiplegenomes.RAST.CDS.4365

3. ATP:4-amino-2-methyl-5-phosphomethylpyrimidine phosphotransferase, EC 2.7.4.7
   ATP + H+ + 4-Amino-5-phosphomethyl-2-methylpyrimidine -> ADP + 4-Amino-2-methyl-5-diphosphomethylpyrimidine  (cytosol_0)
   Genes: Pseudomonas_E_qingdaonensis_S5_bc5__testmultiplegenomes.RAST.CDS.4365

4. 2 methyl 4 amino 5 hydroxymethylpyrimidine diphosphate 4 methyl 5 2 phosphoethyl thiazole 2 methyl 4 aminopyridine 5 methenyltransferase, EC 2.5.1.3
   4-Methyl-5--2-phosphoethyl-thiazole + 4-Amino-2-methyl-5-diphosphomethylpyrimidine -> PPi + Thiamine phosphate  (cytosol_0)
   Genes: Pseudomonas_E_qingdaonensis_S5_bc5__testmultiplegenomes.RAST.CDS.4366

5. ATP:thiamin-phosphate phosphotransferase, EC 2.7.4.16
   ATP + H+ + Thiamine phosphate -> ADP + TPP  (cytosol_0)
   Genes: Pseudomonas_E_qingdaonensis_S5_bc5__testmultiplegenomes.RAST.CDS.4476

6. thiamine phosphate diphosphorylase, EC 2.5.1.3
   2 H+ + 4-Amino-2-methyl-5-diphosphomethylpyrimidine + 2-(2-Carboxy-4-methylthiazol-5-yl)ethyl phosphate -> CO2 + PPi + Thiamine phosphate  (cytosol_0)
   Genes: Pseudomonas_E_qingdaonensis_S5_bc5__testmultiplegenomes.RAST.CDS.4366

7. thiC gene name, EC 4.1.99.17
   S-Adenosyl-L-methionine + AIR <-> Formate + L-Methionine + H+ + CO + 4-Amino-5-phosphomethyl-2-methylpyrimidine + 5'-Deoxyadenosine  (cytosol_0)
   Genes: Pseudomonas_E_qingdaonensis_S5_bc5__testmultiplegenomes.RAST.CDS.5838 or Pseudomonas_E_qingdaonensis_S5_bc5__testmultiplegenomes.RAST.CDS.5837

8. 1-Deoxy-D-xylulose-5-phosphate pyruvate-lyase (carboxylating), EC 2.2.1.7
   Pyruvate + H+ + Glyceraldehyde3-phosphate -> CO2 + 1-deoxy-D-xylulose5-phosphate  (cytosol_0)
   Genes: Pseudomonas_E_qingdaonensis_S5_bc5__testmultiplegenomes.RAST.CDS.4469

9. glycine oxidase, EC 1.4.3.19
   O2 + Glycine -> H2O2 + Iminoglycine  (cytosol_0)
   Genes: Pseudomonas_E_qingdaonensis_S5_bc5__testmultiplegenomes.RAST.CDS.4200

10. ATP thiamine diphosphotransferase, EC 2.7.6.2
   ATP + Thiamin -> TPP + AMP + H+  (cytosol_0)
   Genes: unknown gene

Genes: Pseudomonas_E_qingdaonensis_S5_bc5__testmultiplegenomes.RAST.CDS.4366, Pseudomonas_E_qingdaonensis_S5_bc5__testmultiplegenomes.RAST.CDS.4365, Pseudomonas_E_qingdaonensis_S5_bc5__testmultiplegenomes.RAST.CDS.1875, Pseudomonas_E_qingdaonensis_S5_bc5__testmultiplegenomes.RAST.CDS.1874, Pseudomonas_E_qingdaonensis_S5_bc5__testmultiplegenomes.RAST.CDS.4469, Pseudomonas_E_qingdaonensis_S5_bc5__testmultiplegenomes.RAST.CDS.4476, Pseudomonas_E_qingdaonensis_S5_bc5__testmultiplegenomes.RAST.CDS.4200, Pseudomonas_E_qingdaonensis_S5_bc5__testmultiplegenomes.RAST.CDS.5838, Pseudomonas_E_qingdaonensis_S5_bc5__testmultiplegenomes.RAST.CDS.5837

Subsystem: Thiamine metabolism